Histidine metabolism in Bifidobacterium longum subsp longum 35B
Subsystem of AGORA2 Bifidobacterium longum subsp longum 35B, a genome-scale metabolic model of Bifidobacterium longum subsp longum 35B, version 2.01. It holds 14 reactions and 18 genes.

- ATP + 5-Phospho-alpha-D-ribose 1-diphosphate → Diphosphate + 1-(5-Phosphoribosyl)-ATP in the cytosol. ATP phosphoribosyltransferase (EC 2.4.2.17), encoded by 1161904.3.745_1.peg.
- H2O + 1-(5-Phosphoribosyl)-ATP → H+ + Diphosphate + 1-(5-Phosphoribosyl)-AMP in the cytosol. phosphoribosyl-ATP pyrophosphatase (EC 3.6.1.31), encoded by 1161904.3.744_4.peg.
- H2O + 1-(5-Phosphoribosyl)-AMP → 1-(5-Phosphoribosyl)-5-[(5-phosphoribosylamino)methylideneamino]imidazole-4-carboxamide in the cytosol. phosphoribosyl-AMP cyclohydrolase (EC 3.5.4.19), encoded by 1161904.3.134_5.peg.
- 1-(5-Phosphoribosyl)-5-[(5-phosphoribosylamino)methylideneamino]imidazole-4-carboxamide ⇌ 5-[(5-phospho-1-deoxyribulos-1-ylamino)methylideneamino]-1-(5-phosphoribosyl)imidazole-4-carboxamide in the cytosol. 1-(5-phosphoribosyl)-5-[(5-phosphoribosylamino)methylideneamino)imidazole-4-carboxamide isomerase (EC 5.3.1.16), encoded by 1161904.3.2042_6.peg.
- L-glutamine + 5-[(5-phospho-1-deoxyribulos-1-ylamino)methylideneamino]-1-(5-phosphoribosyl)imidazole-4-carboxamide → 5-Amino-1-(5-Phospho-D-ribosyl)imidazole-4-carboxamide + D-erythro-1-(Imidazol-4-yl)glycerol 3-phosphate + L-glutamate + H+ in the cytosol. Imidazole-glycerol-3-phosphate synthase (EC 2.4.2.-), encoded by 1161904.3.2041_7.peg.
- D-erythro-1-(Imidazol-4-yl)glycerol 3-phosphate → H2O + 3-(Imidazol-4-yl)-2-oxopropyl phosphate in the cytosol. imidazoleglycerol-phosphate dehydratase (EC 4.2.1.19), encoded by 1161904.3.2039_8.peg.
- 2-Oxoglutarate + L-Histidinol phosphate ⇌ L-glutamate + 3-(Imidazol-4-yl)-2-oxopropyl phosphate in the cytosol. Histidinol-phosphate aminotransferase (EC 2.6.1.9), encoded by 1161904.3.2038_9.peg.
- H2O + L-Histidinol + 2 NAD+ → 3 H+ + L-histidine + 2 NADH in the cytosol. histidinol dehydrogenase (EC 1.1.1.23), encoded by 1161904.3.2037_15.peg.
- L-histidine → Ammonium + Urocanate in the cytosol. Histidase (EC 4.3.1.3), encoded by WP_032736464.1 or HMPREF1314_RS03020.
- H+ + L-histidine → CO2 + Histamine in the cytosol. Histidine Decarboxylase (EC 4.1.1.22, 4.1.1.28), encoded by HMPREF1314_RS08075 or WP_007056839.1.
- H2O + imidazole-4-acetaldehyde + NAD+ → 2 H+ + imidazol-4-ylacetate + NADH in the cytosol. Imidazole Acetaldeyde Dehydrogenase (EC 1.2.1.3), encoded by HMPREF1314_RS01760 or WP_007057656.1.
- H2O + Indole-3-acetamide → indole-3-acetate + Ammonium in the cytosol. iad[c] amidohydrolase (EC 3.5.1.4), encoded by HMPREF1314_RS00355.
- 4-Imidazolone-5-propanoate + H2O → N-Formimidoyl-L-glutamate + H+ in the cytosol. Imidazolonepropionase (EC 3.5.2.7), encoded by WP_007057631.1.
- H2O + N-Formyl-L-aspartate ⇌ L-aspartate + Formate in the cytosol. N-Formyl-L-aspartate amidohydrolase, encoded by HMPREF1314_RS04285 or WP_007052116.1.